A KEGG organism pathway
Organism: Aquimarina sp. TRL1 (Prokaryotes > Bacteria > Bacteroidota > Aquimarina)
Derived from the reference map by orthology, which does not show that the pathway is active here.
Only part of this genome's gene assignments is listed here.

[Reaction sequence 1 (genes listed for only part of it)]
1. CO2 + D-Ribulose 1,5-bisphosphate => 3-Phospho-D-glycerate. Reaction R00024.
2. 3-Phospho-D-glycerate => 3-Phospho-D-glyceroyl phosphate. Reaction R01512.
3. 3-Phospho-D-glyceroyl phosphate => D-Glyceraldehyde 3-phosphate. D-Glyceraldehyde 3-phosphate + Orthophosphate + NAD+ <=> 3-Phospho-D-glyceroyl phosphate + NADH + H+ (R01061, EC 1.2.1.12). Catalysed by glyceraldehyde 3-phosphate dehydrogenase (phosphorylating): HN014_00045.
4. D-Glyceraldehyde 3-phosphate <=> Glycerone phosphate (R01015, EC 5.3.1.1). Catalysed by triosephosphate isomerase (TIM): HN014_01770.
5. D-Glyceraldehyde 3-phosphate + Glycerone phosphate => D-Fructose 1,6-bisphosphate. D-Fructose 1,6-bisphosphate <=> Glycerone phosphate + D-Glyceraldehyde 3-phosphate (R01068, EC 4.1.2.13). Catalysed by fructose-bisphosphate aldolase, class II: fbaA (HN014_11585).
6. D-Fructose 1,6-bisphosphate => D-Fructose 6-phosphate. D-Fructose 1,6-bisphosphate + H2O <=> D-Fructose 6-phosphate + Orthophosphate (R00762, EC 3.1.3.11). Catalysed by fructose-1,6-bisphosphatase I: fbp (HN014_08510).
7. D-Fructose 6-phosphate + D-Glyceraldehyde 3-phosphate => D-Erythrose 4-phosphate + D-Xylulose 5-phosphate. Reaction R01067.
8. D-Erythrose 4-phosphate + Glycerone phosphate => Sedoheptulose 1,7-bisphosphate. Sedoheptulose 1,7-bisphosphate <=> Glycerone phosphate + D-Erythrose 4-phosphate (R01829, EC 4.1.2.13). Catalysed by fructose-bisphosphate aldolase, class II: fbaA.
9. From the product of step 7: D-Erythrose 4-phosphate + D-Fructose 6-phosphate => Sedoheptulose 7-phosphate + D-Glyceraldehyde 3-phosphate. Sedoheptulose 7-phosphate + D-Glyceraldehyde 3-phosphate <=> D-Erythrose 4-phosphate + D-Fructose 6-phosphate (R08575, EC 2.2.1.2). Catalysed by transaldolase: fsa (HN014_11435), fsa (HN014_15760).
10. From the product of step 8: Sedoheptulose 1,7-bisphosphate => Sedoheptulose 7-phosphate. Reaction R01845.
11. Sedoheptulose 7-phosphate + D-Glyceraldehyde 3-phosphate => D-Ribose 5-phosphate + D-Xylulose 5-phosphate. Reaction R01641.
12. D-Ribose 5-phosphate <=> D-Ribulose 5-phosphate (R01056, EC 5.3.1.6). Catalysed by ribose 5-phosphate isomerase B: rpiB (HN014_07035).
13. From the product of step 11: D-Xylulose 5-phosphate => D-Ribulose 5-phosphate. Reaction R01529.
14. D-Ribulose 5-phosphate => D-Ribulose 1,5-bisphosphate. Reaction R01523.

[Further reactions]
  Oxaloacetate => (S)-Malate. (S)-Malate + NAD+ <=> Oxaloacetate + NADH + H+ (R00342, EC 1.1.1.37). Catalysed by malate dehydrogenase: mdh (HN014_11975).
  Oxaloacetate => Phosphoenolpyruvate. ATP + Oxaloacetate <=> ADP + Phosphoenolpyruvate + CO2 (R00341, EC 4.1.1.49). Catalysed by phosphoenolpyruvate carboxykinase (ATP): pckA (HN014_05735).

Name of this pathway: Carbon fixation in photosynthetic organisms - Aquimarina sp. TRL1
KEGG pathway aqr00710
Class: Metabolism > Energy metabolism
